Methionine Metabolism in an organism or community that the file does not name
Subsystem of SRR9219985.asm1 (Gibbons-Lab/2021_microbiome_course_data), a genome-scale metabolic model of an organism or community that the file does not name. It holds 32 reactions and 30 genes.
The model file names no subsystems; reactions are grouped by the subsystem or pathway that their identifiers have in BiGG, VMH, KEGG or MetaCyc, so a group may be only a fragment of its pathway.

- 1,2-Dihydroxy-5-(methylthio)pent-1-en-3-one + O2 → 4-Methylthio-2-oxobutanoate + Formate + H+ in the cytosol. Acireductone dioxygenase (EC 1.13.11.54), no gene assigned.
- 4-Methylthio-2-oxobutanoate + L-Glutamate ⇌ 2-Oxoglutarate + H+ + L-Methionine in the cytosol. Methionine transaminase (EC 2.6.1.5, 2.6.1.57), encoded by k141_251_48 or k141_83_30.
- ATP + H2O + L-Methionine → S-Adenosyl-L-methionine + Phosphate + Diphosphate in the cytosol. Methionine adenosyltransferase (EC 2.5.1.6), encoded by k141_71_18.
- S-Adenosyl-L-methionine + Cytosine ⇌ 5-Methylcytosine + S-Adenosyl-L-homocysteine + H+ in the cytosol. Cytosine 5 methyltransferase (EC 2.1.1.37), encoded by k141_181_25 or k141_279_1.
- S-Adenosyl-L-homocysteine + H2O → Adenine + S-Ribosyl-L-homocysteine in the cytosol. S-adenosylhomocysteine nucleosidase (EC 3.2.2.9), encoded by k141_268_25 or k141_268_26.
- S-Ribosyl-L-homocysteine → 4,5-dihydroxy-2,3-pentanedione + L-Homocysteine in the cytosol. S-ribosylhomocysteine cleavage enzyme (EC 4.4.1.21), encoded by k141_40_3.
- ATP + 4,5-dihydroxy-2,3-pentanedione → ADP + (4S)-4-hydroxy-5-phosphonooxypentane-2,3-dione + H+ in the cytosol. Autoinducer-2 kinase, encoded by k141_190_46.
- (4S)-4-hydroxy-5-phosphonooxypentane-2,3-dione → 3-hydroxy-5-phosphonooxypentane-2,4-dione in the cytosol. Phospho-AI-2 isomerase, encoded by k141_190_39.
- CoA + 3-hydroxy-5-phosphonooxypentane-2,4-dione → Acetyl-CoA + Dihydroxyacetone phosphate in the cytosol. 3-hydroxy-2,4-pentadione 5-phosphate thiolase, encoded by k141_190_40.
- Acetyl-CoA + L-Homoserine → O Acetyl L homoserine + CoA in the cytosol. Homoserine O trans acetylase (EC 2.3.1.31), encoded by k141_203_41 or k141_39_59.
- O Acetyl L homoserine + Methanethiol → Acetate + H+ + L-Methionine in the cytosol. O acetylhomoserine  thiol  lyase (EC 2.5.1.49), encoded by k141_70_90.
- O Acetyl L homoserine + L-Cysteine ⇌ Acetate + L-Cystathionine + H+ in the cytosol. Metb1 (rev) (EC 2.5.1.48), encoded by k141_109_73 or k141_42_59.
- L-Cystathionine + H2O → 2-Oxobutanoate + L-Cysteine + Ammonium in the cytosol. Cystathionine g lyase (EC 4.4.1.1), encoded by k141_109_73 or k141_39_59.
- L-Cysteine + O-Succinyl-L-homoserine → L-Cystathionine + H+ + Succinate in the cytosol. O-succinylhomoserine lyase (L-cysteine) (EC 2.5.1.48), encoded by k141_109_73 or k141_42_59.
- L-Cystathionine + H2O → L-Homocysteine + Ammonium + Pyruvate in the cytosol. Cystathionine b-lyase (EC 4.4.1.8), encoded by k141_109_73 or k141_168_6 or k141_210_3 or k141_37_14 or k141_39_59 or k141_42_59.
- S-Adenosyl-L-homocysteine + H2O ⇌ Adenosine + L-Homocysteine in the cytosol. Adenosylhomocysteinase (EC 3.3.1.1), encoded by k141_268_25.
- L-Homocysteine + L-Serine → L-Cystathionine + H2O in the cytosol. Cystathionine beta synthase (EC 4.2.1.22), encoded by k141_70_90.
- S-Adenosyl-L-methionine + L-Homocysteine → S-Adenosyl-L-homocysteine + H+ + L-Methionine in the cytosol. Homocysteine S-methyltransferase (EC 2.1.1.10), encoded by k141_149_199 or k141_203_36.
- H2O + L-Methionine → 2-Oxobutanoate + Methanethiol + Ammonium in the cytosol. Methionine g lyase (EC 4.4.1.11), encoded by k141_109_73 or k141_42_59.
- L-Homocysteine + 5 Methyltetrahydropteroyltri L glutamate C25H36N8O12 ⇌ Tetrahydropteroyltri L glutamate C24H34N8O12 + L-Methionine in the cytosol. MS_1, encoded by k141_260_48.
- L-Homocysteine + S-Methyl-L-methionine → H+ + 2 L-Methionine in the cytosol. Homocysteine Methyltransferase (EC 2.1.1.10), no gene assigned.
- 5-Methyltetrahydrofolate + L-Homocysteine → H+ + L-Methionine + 5,6,7,8-Tetrahydrofolate in the cytosol. Methionine synthase (EC 2.1.1.13), encoded by k141_125_67 or k141_203_36 or (k141_125_67 and k141_203_36).
- L-Homocysteine + 5 Methyltetrahydropteroyltri L glutamate C25H36N8O12 → Tetrahydropteroyltri L glutamate C24H34N8O12 + L-Methionine in the cytosol. 5 methyltetrahydropteroyltriglutamate homocysteine S methyltransferase (EC 2.1.1.14), encoded by k141_125_67.
- Hydrogen sulfide + O-Succinyl-L-homoserine ⇌ L-Homocysteine + Succinate + H+ in the cytosol. O succinylhomoserine lyase  H2S (EC 2.5.1.-, 2.5.1.48), encoded by k141_109_73 or k141_42_59.
- Hydrogen sulfide + O-Succinyl-L-homoserine ⇌ H+ + L-Homocysteine + Succinate in the cytosol. O-succinylhomoserine lyase (H2S) (EC 2.5.1.-, 2.5.1.48), encoded by k141_109_73 or k141_39_59 or k141_42_59.
- O Acetyl L homoserine + Hydrogen sulfide → Acetate + H+ + L-Homocysteine in the cytosol. O acetylhomoserine  thiol  lyase (EC 2.5.1.49), encoded by k141_109_73 or k141_39_59.
- 4,5-dihydroxy-2,3-pentanedione → (2R,4S)-2-methyl-2,4-dihydroxydihydrofuran-3-one in the cytosol. 4,5-dihydroxy-2,3-pentanedione cyclization (spontaneous), spontaneous (no gene).
- H2O + (2R,4S)-2-methyl-2,4-dihydroxydihydrofuran-3-one → (2R,4S)-2-methyl-2,3,3,4-tetrahydroxytetrahydrofuran in the cytosol. (2R,4S)-2-methyl-2,3,3,4-tetrahydroxytetrahydrofuran synthesis (spontaneous), spontaneous (no gene).
- L-Homoserine + Succinyl-CoA → CoA + O-Succinyl-L-homoserine in the cytosol. Homoserine O-succinyltransferase (EC 2.3.1.46), encoded by k141_203_41.
- H2O + O-Succinyl-L-homoserine → 2-Oxobutanoate + H+ + Ammonium + Succinate in the cytosol. O succinylhomoserine lyase  elimination   reversible (EC 2.5.1.48, 4.2.99.9), encoded by k141_109_73 or k141_42_59.
- L-Methionine Sulfoxide + Reduced thioredoxin → H2O + L-Methionine + Oxidized thioredoxin in the cytosol. L-methionine-S-oxide reductase (EC 1.8.4.13, 1.8.4.14), encoded by k141_54_90 or (k141_125_17 and k141_210_215) or (k141_125_17 and k141_232_15) or (k141_125_17 and k141_54_90) or (k141_210_215 and k141_24_6) or (k141_210_215 and k141_56_9) or (k141_232_15 and k141_24_6) or (k141_24_6 and k141_54_90) or (k141_54_90 and k141_56_9).
- L-methionine-R-sulfoxide + Reduced thioredoxin → H2O + L-Methionine + Oxidized thioredoxin in the cytosol. L-methionine-R-sulfoxide reductase (EC 1.8.4.14), encoded by k141_125_17 or k141_210_163 or k141_24_6 or k141_54_90 or (k141_125_17 and k141_210_163) or (k141_125_17 and k141_210_215) or (k141_125_17 and k141_54_90) or (k141_210_163 and k141_24_6) or (k141_210_215 and k141_24_6) or (k141_210_215 and k141_56_9) or (k141_24_6 and k141_54_90) or (k141_54_90 and k141_56_9).